One subsystem of L_lactis_310 (DriesClose/Validation-PaRMMoSaHN), a genome-scale metabolic model of an organism or community that the file does not name: 26 reactions and 4 genes.

- H2O + AMP => Phosphate + Adenosine in the cytosol. Adenosine 5'-monophosphate phosphohydrolase (EC 3.1.3.5), encoded by MAHDIM_06510 or MAHDIM_08245.
- Phosphate + Adenosine <=> Adenine + Ribose 1-phosphate in the cytosol. Adenosine:phosphate alpha-D-ribosyltransferase (EC 2.4.2.1), encoded by MAHDIM_05750.
- Phosphate + Deoxyadenosine <=> Adenine + deoxyribose-1-phosphate in the cytosol. Deoxyadenosine:orthophosphate ribosyltransferase (EC 2.4.2.1), encoded by MAHDIM_05750.
- Phosphate + Deoxyguanosine <=> Guanine + deoxyribose-1-phosphate in the cytosol. Deoxyguanosine:orthophosphate ribosyltransferase (EC 2.4.2.2, 2.4.2.4), encoded by MAHDIM_05750 or MAHDIM_07850.
- Phosphate + Guanosine <=> Ribose 1-phosphate + Guanine in the cytosol. guanosine:phosphate alpha-D-ribosyltransferase (EC 2.4.2.1), encoded by MAHDIM_05750.
- Phosphate + Inosine <=> Ribose 1-phosphate + HYXN in the cytosol. inosine:phosphate alpha-D-ribosyltransferase (EC 2.4.2.1), encoded by MAHDIM_05750.
- Phosphate + Deoxyinosine <=> HYXN + deoxyribose-1-phosphate in the cytosol. Deoxyinosine:orthophosphate ribosyltransferase (EC 2.4.2.2, 2.4.2.4), encoded by MAHDIM_05750 or MAHDIM_07850.
- Phosphate + Deoxyuridine <=> Uracil + deoxyribose-1-phosphate in the cytosol. deoxyuridine:orthophosphate 2-deoxy-D-ribosyltransferase (EC 2.4.2.2, 2.4.2.4), encoded by MAHDIM_05750 or MAHDIM_07850.
- Phosphate + Nebularine <=> Ribose 1-phosphate + Purine in the cytosol. purine-nucleoside:phosphate ribosyltransferase (EC 2.4.2.1), encoded by MAHDIM_05750.
- H2O + CMP => Phosphate + Cytidine in the cytosol. Cytidine-5'-monophosphate phosphohydrolase (EC 3.1.3.5), encoded by MAHDIM_06510 or MAHDIM_08245.
- H2O + UMP => Phosphate + Uridine in the cytosol. Uridine 5'-monophosphate phosphohydrolase (EC 3.1.3.5), encoded by MAHDIM_06510 or MAHDIM_08245.
- H2O + IMP => Phosphate + Inosine in the cytosol. Inosine 5'-monophosphate phosphohydrolase (EC 3.1.3.5), encoded by MAHDIM_06510 or MAHDIM_08245.
- H2O + GMP => Phosphate + Guanosine in the cytosol. Guanosine 5'-monophosphate phosphohydrolase (EC 3.1.3.5), encoded by MAHDIM_06510 or MAHDIM_08245.
- H2O + dTMP => Phosphate + Thymidine in the cytosol. Thymidylate 5'-phosphohydrolase (EC 3.1.3.5), encoded by MAHDIM_06510 or MAHDIM_08245.
- H2O + dCMP => Phosphate + Deoxycytidine in the cytosol. 2'-Deoxycytidine 5'-monophosphate phosphohydrolase (EC 3.1.3.5), encoded by MAHDIM_06510 or MAHDIM_08245.
- H2O + dGMP => Phosphate + Deoxyguanosine in the cytosol. 2'-Deoxyguanosine 5'-monophosphate phosphohydrolase (EC 3.1.3.5), encoded by MAHDIM_06510 or MAHDIM_08245.
- H2O + dAMP => Phosphate + Deoxyadenosine in the cytosol. 2'-Deoxyadenosine 5'-monophosphate phosphohydrolase (EC 3.1.3.5), encoded by MAHDIM_06510 or MAHDIM_08245.
- H2O + dUMP => Phosphate + Deoxyuridine in the cytosol. 2'-Deoxyuridine 5'-monophosphate phosphohydrolase (EC 3.1.3.5), encoded by MAHDIM_06510 or MAHDIM_08245.
- H2O + Nicotinamide ribonucleotide => Phosphate + N-Ribosylnicotinamide in the cytosol. Nicotinamide ribonucleotide phosphohydrolase (EC 3.1.3.5), encoded by MAHDIM_06510 or MAHDIM_08245.
- Phosphate + N-Ribosylnicotinamide => H+ + Ribose 1-phosphate + Nicotinamide in the cytosol. N-Ribosylnicotinamide:orthophosphate ribosyltransferase (EC 2.4.2.1), encoded by MAHDIM_05750.
- H2O + XMP => Phosphate + Xanthosine in the cytosol. Xanthosine 5'-phosphate phosphohydrolase (EC 3.1.3.5), encoded by MAHDIM_06510 or MAHDIM_08245.
- Phosphate + Xanthosine => Ribose 1-phosphate + XAN in the cytosol. Xanthosine:orthophosphate ribosyltransferase (EC 2.4.2.1), encoded by MAHDIM_05750.
- H2O + Nicotinate ribonucleotide => Phosphate + Nicotinate D-ribonucleoside in the cytosol. Nicotinate D-ribonucleotide phosphohydrolase (EC 3.1.3.5), encoded by MAHDIM_06510 or MAHDIM_08245.
- Phosphate + Nicotinate D-ribonucleoside => H+ + Ribose 1-phosphate + Niacin in the cytosol. Nicotinate D-ribonucleoside:orthophosphate ribosyltransferase (EC 2.4.2.1), encoded by MAHDIM_05750.
- H2O + 5'-Ribonucleotide => Phosphate + H+ + Ribonucleoside in the cytosol. 5'-ribonucleotide phosphohydrolase (EC 3.1.3.5), encoded by MAHDIM_06510 or MAHDIM_08245.
- H2O + dIMP => Phosphate + Deoxyinosine in the cytosol. 5'-nucleotidase (dIMP) (EC 3.1.3.5), encoded by MAHDIM_06510 or MAHDIM_08245.

Subsystem: guanosine nucleotides degradation III